AGORA2 Lachnoclostridium nov ERR171281: Glycine, serine, alanine, and threonine metabolism
Organism: Lachnoclostridium nov ERR171281
23 reactions and 37 genes.
Reactions are grouped by the subsystem they have in other AGORA2 strains.

- L-aspartate + ATP -> 4-Phospho-L-aspartate + ADP in the cytoplasm. aspartate kinase, irreversible, encoded by ERR171281.contigs.RAST.CDS.1962 or ERR171281.contigs.RAST.CDS.1135 or ERR171281.contigs.RAST.CDS.1069 or ERR171281.contigs.RAST.CDS.1705.
- L-Aspartate 4-semialdehyde + NADP+ + phosphate <-> 4-Phospho-L-aspartate + H+ + NADPH in the cytoplasm. aspartate-semialdehyde dehydrogenase (EC 1.2.1.11), encoded by ERR171281.contigs.RAST.CDS.1209 or ERR171281.contigs.RAST.CDS.1136.
- Choline sulfate + H2O -> Choline + H+ + sulfate in the cytoplasm. Choline sulfate sulfohydrolase (EC 3.1.6.6), encoded by ERR171281.contigs.RAST.CDS.2981 or ERR171281.contigs.RAST.CDS.2980.
- Choline + NAD+ -> betaine aldehyde + H+ + NADH in the cytoplasm. choline dehydrogenase (EC 1.1.1.-, 1.1.1.1), encoded by ERR171281.contigs.RAST.CDS.4666.
- betaine aldehyde + H2O + NAD+ -> glycine betaine + 2 H+ + NADH in the cytoplasm. betaine-aldehyde dehydrogenase (EC 1.2.1.8), encoded by ERR171281.contigs.RAST.CDS.4667.
- betaine aldehyde + H2O + NADP+ -> glycine betaine + 2 H+ + NADPH in the cytoplasm. betaine-aldehyde dehydrogenase (EC 1.2.1.8), encoded by ERR171281.contigs.RAST.CDS.4667.
- H+ + 3-hydroxypyruvate + NADH <-> D-glycerate + NAD+ in the cytoplasm. glycerate dehydrogenase (EC 1.1.1.29), encoded by ERR171281.contigs.RAST.CDS.4355 or ERR171281.contigs.RAST.CDS.3005 or ERR171281.contigs.RAST.CDS.5138.
- H+ + 3-hydroxypyruvate + NADPH <-> D-glycerate + NADP+ in the cytoplasm. Glycerate dehydrogenase (NADP) (EC 1.1.1.79, 1.1.1.81), encoded by ERR171281.contigs.RAST.CDS.3005 or ERR171281.contigs.RAST.CDS.5138 or ERR171281.contigs.RAST.CDS.4355.
- L-homoserine + NAD+ <-> L-Aspartate 4-semialdehyde + H+ + NADH in the cytoplasm. homoserine dehydrogenase (NADH) (EC 1.1.1.3), encoded by ERR171281.contigs.RAST.CDS.1704 or ERR171281.contigs.RAST.CDS.1070.
- L-homoserine + NADP+ <-> L-Aspartate 4-semialdehyde + H+ + NADPH in the cytoplasm. homoserine dehydrogenase (NADPH) (EC 1.1.1.3), encoded by ERR171281.contigs.RAST.CDS.1704 or ERR171281.contigs.RAST.CDS.1070.
- ATP + L-homoserine -> ADP + H+ + O-phosphonato-L-homoserine(2-) in the cytoplasm. homoserine kinase (EC 2.7.1.39), encoded by ERR171281.contigs.RAST.CDS.1072.
- H2O + O-phosphonato-L-homoserine(2-) -> phosphate + L-threonine in the cytoplasm. Threonine Synthase (EC 4.2.3.1), encoded by ERR171281.contigs.RAST.CDS.1071.
- L-threonine -> Acetaldehyde + Glycine in the cytoplasm. Threonine aldolase, encoded by ERR171281.contigs.RAST.CDS.1057 or ERR171281.contigs.RAST.CDS.1580.
- Glycine + H+ + Lipoylprotein -> S-Aminomethyldihydrolipoylprotein + CO2 in the cytoplasm. glycine-cleavage complex (EC 1.4.4.2), encoded by ERR171281.contigs.RAST.CDS.3562 or ERR171281.contigs.RAST.CDS.3561.
- S-Aminomethyldihydrolipoylprotein + 5,6,7,8-Tetrahydrofolate -> Dihydrolipolprotein + 5,10-Methylenetetrahydrofolate + Ammonium in the cytoplasm. glycine cleavage complex (EC 2.1.2.10), encoded by ERR171281.contigs.RAST.CDS.3560 and ERR171281.contigs.RAST.CDS.5162.
- Dihydrolipolprotein + NAD+ -> H+ + Lipoylprotein + NADH in the cytoplasm. glycine-cleavage complex (EC 1.8.1.4), encoded by ERR171281.contigs.RAST.CDS.1018 or (unknown gene and ERR171281.contigs.RAST.CDS.5162) or (ERR171281.contigs.RAST.CDS.3561 and ERR171281.contigs.RAST.CDS.3562 and ERR171281.contigs.RAST.CDS.5162).
- L-serine + 5,6,7,8-Tetrahydrofolate <-> Glycine + H2O + 5,10-Methylenetetrahydrofolate in the cytoplasm. Glycine Hydroxymethyltransferase, Reversible (EC 2.1.2.1), encoded by ERR171281.contigs.RAST.CDS.1980 or ERR171281.contigs.RAST.CDS.829.
- Acetyl-CoA + Glycine -> L-2-amino-3-oxobutanoic acid + CoA in the cytoplasm. glycine C-acetyltransferase irreversible, encoded by ERR171281.contigs.RAST.CDS.3765 or ERR171281.contigs.RAST.CDS.5433.
- NAD+ + L-threonine -> L-2-amino-3-oxobutanoic acid + H+ + NADH in the cytoplasm. L-threonine dehydrogenase (EC 1.1.1.103), encoded by ERR171281.contigs.RAST.CDS.3764 or ERR171281.contigs.RAST.CDS.5426.
- L-threonine -> 2-Oxobutanoate + Ammonium in the cytoplasm. L-Threonine Deaminase (EC 4.3.1.19), encoded by ERR171281.contigs.RAST.CDS.496 or ERR171281.contigs.RAST.CDS.495.
- 3-Phospho-D-glycerate + NAD+ <-> 3-phosphonatooxypyruvate(3-) + H+ + NADH in the cytoplasm. 3-Phospho-D-glycerateNAD+ 2-oxidoreductase (EC 1.1.1.95), encoded by ERR171281.contigs.RAST.CDS.4029 or ERR171281.contigs.RAST.CDS.1875 or ERR171281.contigs.RAST.CDS.3392.
- 3-phosphonatooxypyruvate(3-) + L-glutamate -> 2-Oxoglutarate + O-Phospho-L-serine in the cytoplasm. Phosphoserine Transaminase (EC 2.6.1.52), encoded by ERR171281.contigs.RAST.CDS.3393.
- H2O + O-Phospho-L-serine -> phosphate + L-serine in the cytoplasm. Phosphoserine Phosphatase (L-Serine) (EC 3.1.3.3), encoded by ERR171281.contigs.RAST.CDS.3391.

Genes: ERR171281.contigs.RAST.CDS.1209, ERR171281.contigs.RAST.CDS.1136, ERR171281.contigs.RAST.CDS.1962, ERR171281.contigs.RAST.CDS.1135, ERR171281.contigs.RAST.CDS.1069, ERR171281.contigs.RAST.CDS.1705, ERR171281.contigs.RAST.CDS.4667, ERR171281.contigs.RAST.CDS.4666, ERR171281.contigs.RAST.CDS.2981, ERR171281.contigs.RAST.CDS.2980, ERR171281.contigs.RAST.CDS.3562, ERR171281.contigs.RAST.CDS.3561, ERR171281.contigs.RAST.CDS.3560, ERR171281.contigs.RAST.CDS.5162, ERR171281.contigs.RAST.CDS.1018, ERR171281.contigs.RAST.CDS.1980, ERR171281.contigs.RAST.CDS.829, ERR171281.contigs.RAST.CDS.3765, ERR171281.contigs.RAST.CDS.5433, ERR171281.contigs.RAST.CDS.4355, ERR171281.contigs.RAST.CDS.3005, ERR171281.contigs.RAST.CDS.5138, ERR171281.contigs.RAST.CDS.1704, ERR171281.contigs.RAST.CDS.1070, ERR171281.contigs.RAST.CDS.1072, ERR171281.contigs.RAST.CDS.4029, ERR171281.contigs.RAST.CDS.1875, ERR171281.contigs.RAST.CDS.3392, ERR171281.contigs.RAST.CDS.3393, ERR171281.contigs.RAST.CDS.3391, ERR171281.contigs.RAST.CDS.1057, ERR171281.contigs.RAST.CDS.1580, ERR171281.contigs.RAST.CDS.3764, ERR171281.contigs.RAST.CDS.5426, ERR171281.contigs.RAST.CDS.496, ERR171281.contigs.RAST.CDS.495, ERR171281.contigs.RAST.CDS.1071